Pathway: Metabolic pathways - Vibrio vulnificus 93U204 (part 1 of 9)
KEGG pathway vvl01100
Organism: Vibrio vulnificus 93U204 (Prokaryotes > Bacteria > other Gammaproteobacteria > Vibrio)
Derived from the reference map by orthology, which does not show that the pathway is active here.
Class: Pathway map

Fatty acid biosynthesis, elongation (module M00083, complete in this genome)
1. Acetyl-[acyl-carrier protein] + Malonyl-[acyl-carrier protein] <=> Acetoacetyl-[acp]. Acetyl-[acyl-carrier protein] + Malonyl-[acyl-carrier protein] <=> Acetoacetyl-[acp] + CO2 + Acyl-carrier protein (R04355, EC 2.3.1.179, 2.3.1.41). Catalysed by 3-oxoacyl-[acyl-carrier-protein] synthase I: VV93_v1c09910, VV93_v1c21320; 3-oxoacyl-[acyl-carrier-protein] synthase II: VV93_v1c09880, VV93_v1c11940.
2. Acetoacetyl-[acp] <=> (3R)-3-Hydroxybutanoyl-[acyl-carrier protein]. (3R)-3-Hydroxybutanoyl-[acyl-carrier protein] + NADP+ <=> Acetoacetyl-[acp] + NADPH + H+ (R04533, EC 1.1.1.100). Catalysed by 3-oxoacyl-[acyl-carrier protein] reductase: fabG (VV93_v1c09890), fabG (VV93_v1c11920), fabG (VV93_v1c39790).
3. (3R)-3-Hydroxybutanoyl-[acyl-carrier protein] <=> But-2-enoyl-[acyl-carrier protein]. (3R)-3-Hydroxybutanoyl-[acyl-carrier protein] <=> But-2-enoyl-[acyl-carrier protein] + H2O (R04428, EC 4.2.1.59). Catalysed by 3-hydroxyacyl-[acyl-carrier protein] dehydratase / trans-2-decenoyl-[acyl-carrier protein] isomerase: VV93_v1c15340; 3-hydroxyacyl-[acyl-carrier-protein] dehydratase: fabZ (VV93_v1c22650).
4. But-2-enoyl-[acyl-carrier protein] <=> Butyryl-[acp]. Butyryl-[acp] + NAD+ <=> But-2-enoyl-[acyl-carrier protein] + NADH + H+ (R04429, EC 1.3.1.9). Catalysed by enoyl-[acyl-carrier protein] reductase / trans-2-enoyl-CoA reductase (NAD+): VV93_v1c13490, VV93_v1c37610.
5. Butyryl-[acp] + Malonyl-[acyl-carrier protein] <=> 3-Oxohexanoyl-[acp]. Butyryl-[acp] + Malonyl-[acyl-carrier protein] <=> 3-Oxohexanoyl-[acp] + CO2 + Acyl-carrier protein (R04952, EC 2.3.1.179, 2.3.1.41). Catalysed by 3-oxoacyl-[acyl-carrier-protein] synthase I: VV93_v1c09910, VV93_v1c21320; 3-oxoacyl-[acyl-carrier-protein] synthase II: VV93_v1c09880, VV93_v1c11940.
6. 3-Oxohexanoyl-[acp] <=> (3R)-3-Hydroxyhexanoyl-[acyl-carrier protein]. (3R)-3-Hydroxyhexanoyl-[acyl-carrier protein] + NADP+ <=> 3-Oxohexanoyl-[acp] + NADPH + H+ (R04953, EC 1.1.1.100). Catalysed by 3-oxoacyl-[acyl-carrier protein] reductase: fabG.
7. (3R)-3-Hydroxyhexanoyl-[acyl-carrier protein] <=> trans-Hex-2-enoyl-[acp]. (3R)-3-Hydroxyhexanoyl-[acyl-carrier protein] <=> trans-Hex-2-enoyl-[acp] + H2O (R04954, EC 4.2.1.59). Catalysed by 3-hydroxyacyl-[acyl-carrier protein] dehydratase / trans-2-decenoyl-[acyl-carrier protein] isomerase: VV93_v1c15340; 3-hydroxyacyl-[acyl-carrier-protein] dehydratase: fabZ.
8. trans-Hex-2-enoyl-[acp] <=> Hexanoyl-[acp]. Hexanoyl-[acp] + NAD+ <=> trans-Hex-2-enoyl-[acp] + NADH + H+ (R04955, EC 1.3.1.9). Catalysed by enoyl-[acyl-carrier protein] reductase / trans-2-enoyl-CoA reductase (NAD+): VV93_v1c13490, VV93_v1c37610.
9. Hexanoyl-[acp] + Malonyl-[acyl-carrier protein] <=> 3-Oxooctanoyl-[acp]. Hexanoyl-[acp] + Malonyl-[acyl-carrier protein] <=> 3-Oxooctanoyl-[acp] + CO2 + Acyl-carrier protein (R04957, EC 2.3.1.179, 2.3.1.41). Catalysed by 3-oxoacyl-[acyl-carrier-protein] synthase I: VV93_v1c09910, VV93_v1c21320; 3-oxoacyl-[acyl-carrier-protein] synthase II: VV93_v1c09880, VV93_v1c11940.
10. 3-Oxooctanoyl-[acp] <=> (3R)-3-Hydroxyoctanoyl-[acyl-carrier protein]. (3R)-3-Hydroxyoctanoyl-[acyl-carrier protein] + NADP+ <=> 3-Oxooctanoyl-[acp] + NADPH + H+ (R04536, EC 1.1.1.100). Catalysed by 3-oxoacyl-[acyl-carrier protein] reductase: fabG.
11. (3R)-3-Hydroxyoctanoyl-[acyl-carrier protein] <=> trans-Oct-2-enoyl-[acp]. (3R)-3-Hydroxyoctanoyl-[acyl-carrier protein] <=> trans-Oct-2-enoyl-[acp] + H2O (R04537, EC 4.2.1.59). Catalysed by 3-hydroxyacyl-[acyl-carrier protein] dehydratase / trans-2-decenoyl-[acyl-carrier protein] isomerase: VV93_v1c15340; 3-hydroxyacyl-[acyl-carrier-protein] dehydratase: fabZ.
12. trans-Oct-2-enoyl-[acp] <=> Octanoyl-[acp]. Octanoyl-[acp] + NAD+ <=> trans-Oct-2-enoyl-[acp] + NADH + H+ (R04958, EC 1.3.1.9). Catalysed by enoyl-[acyl-carrier protein] reductase / trans-2-enoyl-CoA reductase (NAD+): VV93_v1c13490, VV93_v1c37610.
13. Octanoyl-[acp] + Malonyl-[acyl-carrier protein] <=> 3-Oxodecanoyl-[acp]. Octanoyl-[acp] + Malonyl-[acyl-carrier protein] <=> 3-Oxodecanoyl-[acp] + CO2 + Acyl-carrier protein (R04960, EC 2.3.1.179, 2.3.1.41). Catalysed by 3-oxoacyl-[acyl-carrier-protein] synthase I: VV93_v1c09910, VV93_v1c21320; 3-oxoacyl-[acyl-carrier-protein] synthase II: VV93_v1c09880, VV93_v1c11940.
14. 3-Oxodecanoyl-[acp] <=> (3R)-3-Hydroxydecanoyl-[acyl-carrier protein]. (3R)-3-Hydroxydecanoyl-[acyl-carrier protein] + NADP+ <=> 3-Oxodecanoyl-[acp] + NADPH (R04534, EC 1.1.1.100). Catalysed by 3-oxoacyl-[acyl-carrier protein] reductase: fabG.
15. (3R)-3-Hydroxydecanoyl-[acyl-carrier protein] <=> trans-Dec-2-enoyl-[acp]. (3R)-3-Hydroxydecanoyl-[acyl-carrier protein] <=> trans-Dec-2-enoyl-[acp] + H2O (R04535, EC 4.2.1.59). Catalysed by 3-hydroxyacyl-[acyl-carrier protein] dehydratase / trans-2-decenoyl-[acyl-carrier protein] isomerase: VV93_v1c15340; 3-hydroxyacyl-[acyl-carrier-protein] dehydratase: fabZ.
16. trans-Dec-2-enoyl-[acp] <=> Decanoyl-[acp]. Decanoyl-[acp] + NAD+ <=> trans-Dec-2-enoyl-[acp] + NADH + H+ (R04961, EC 1.3.1.9). Catalysed by enoyl-[acyl-carrier protein] reductase / trans-2-enoyl-CoA reductase (NAD+): VV93_v1c13490, VV93_v1c37610.
17. Decanoyl-[acp] + Malonyl-[acyl-carrier protein] <=> 3-Oxododecanoyl-[acp]. Decanoyl-[acp] + Malonyl-[acyl-carrier protein] <=> 3-Oxododecanoyl-[acp] + CO2 + Acyl-carrier protein (R04963, EC 2.3.1.179, 2.3.1.41). Catalysed by 3-oxoacyl-[acyl-carrier-protein] synthase I: VV93_v1c09910, VV93_v1c21320; 3-oxoacyl-[acyl-carrier-protein] synthase II: VV93_v1c09880, VV93_v1c11940.
18. 3-Oxododecanoyl-[acp] <=> (3R)-3-Hydroxydodecanoyl-[acyl-carrier protein]. (3R)-3-Hydroxydodecanoyl-[acyl-carrier protein] + NADP+ <=> 3-Oxododecanoyl-[acp] + NADPH + H+ (R04964, EC 1.1.1.100). Catalysed by 3-oxoacyl-[acyl-carrier protein] reductase: fabG.
19. (3R)-3-Hydroxydodecanoyl-[acyl-carrier protein] <=> trans-Dodec-2-enoyl-[acp]. (3R)-3-Hydroxydodecanoyl-[acyl-carrier protein] <=> trans-Dodec-2-enoyl-[acp] + H2O (R04965, EC 4.2.1.59). Catalysed by 3-hydroxyacyl-[acyl-carrier protein] dehydratase / trans-2-decenoyl-[acyl-carrier protein] isomerase: VV93_v1c15340; 3-hydroxyacyl-[acyl-carrier-protein] dehydratase: fabZ.
20. trans-Dodec-2-enoyl-[acp] <=> Dodecanoyl-[acyl-carrier protein]. Dodecanoyl-[acyl-carrier protein] + NAD+ <=> trans-Dodec-2-enoyl-[acp] + NADH + H+ (R04724, EC 1.3.1.9). Catalysed by enoyl-[acyl-carrier protein] reductase / trans-2-enoyl-CoA reductase (NAD+): VV93_v1c13490, VV93_v1c37610.
21. Dodecanoyl-[acyl-carrier protein] + Malonyl-[acyl-carrier protein] <=> 3-Oxotetradecanoyl-[acp]. Dodecanoyl-[acyl-carrier protein] + Malonyl-[acyl-carrier protein] <=> 3-Oxotetradecanoyl-[acp] + CO2 + Acyl-carrier protein (R04726, EC 2.3.1.179, 2.3.1.41). Catalysed by 3-oxoacyl-[acyl-carrier-protein] synthase I: VV93_v1c09910, VV93_v1c21320; 3-oxoacyl-[acyl-carrier-protein] synthase II: VV93_v1c09880, VV93_v1c11940.
22. 3-Oxotetradecanoyl-[acp] <=> (3R)-3-Hydroxytetradecanoyl-[acyl-carrier protein]. (3R)-3-Hydroxytetradecanoyl-[acyl-carrier protein] + NADP+ <=> 3-Oxotetradecanoyl-[acp] + NADPH + H+ (R04566, EC 1.1.1.100). Catalysed by 3-oxoacyl-[acyl-carrier protein] reductase: fabG.
23. (3R)-3-Hydroxytetradecanoyl-[acyl-carrier protein] <=> trans-Tetradec-2-enoyl-[acp]. (3R)-3-Hydroxytetradecanoyl-[acyl-carrier protein] <=> trans-Tetradec-2-enoyl-[acp] + H2O (R04568, EC 4.2.1.59). Catalysed by 3-hydroxyacyl-[acyl-carrier protein] dehydratase / trans-2-decenoyl-[acyl-carrier protein] isomerase: VV93_v1c15340; 3-hydroxyacyl-[acyl-carrier-protein] dehydratase: fabZ.
24. trans-Tetradec-2-enoyl-[acp] <=> Tetradecanoyl-[acp]. Tetradecanoyl-[acp] + NAD+ <=> trans-Tetradec-2-enoyl-[acp] + NADH + H+ (R04966, EC 1.3.1.9). Catalysed by enoyl-[acyl-carrier protein] reductase / trans-2-enoyl-CoA reductase (NAD+): VV93_v1c13490, VV93_v1c37610.
25. Tetradecanoyl-[acp] + Malonyl-[acyl-carrier protein] <=> 3-Oxohexadecanoyl-[acp]. Tetradecanoyl-[acp] + Malonyl-[acyl-carrier protein] <=> 3-Oxohexadecanoyl-[acp] + CO2 + Acyl-carrier protein (R04968, EC 2.3.1.179, 2.3.1.41). Catalysed by 3-oxoacyl-[acyl-carrier-protein] synthase I: VV93_v1c09910, VV93_v1c21320; 3-oxoacyl-[acyl-carrier-protein] synthase II: VV93_v1c09880, VV93_v1c11940.
26. 3-Oxohexadecanoyl-[acp] <=> (3R)-3-Hydroxypalmitoyl-[acyl-carrier protein]. (3R)-3-Hydroxypalmitoyl-[acyl-carrier protein] + NADP+ <=> 3-Oxohexadecanoyl-[acp] + NADPH + H+ (R04543, EC 1.1.1.100). Catalysed by 3-oxoacyl-[acyl-carrier protein] reductase: fabG.
27. (3R)-3-Hydroxypalmitoyl-[acyl-carrier protein] <=> trans-Hexadec-2-enoyl-[acp]. (3R)-3-Hydroxypalmitoyl-[acyl-carrier protein] <=> trans-Hexadec-2-enoyl-[acp] + H2O (R04544, EC 4.2.1.59). Catalysed by 3-hydroxyacyl-[acyl-carrier protein] dehydratase / trans-2-decenoyl-[acyl-carrier protein] isomerase: VV93_v1c15340; 3-hydroxyacyl-[acyl-carrier-protein] dehydratase: fabZ.
28. trans-Hexadec-2-enoyl-[acp] <=> Hexadecanoyl-[acp]. Hexadecanoyl-[acp] + NAD+ <=> trans-Hexadec-2-enoyl-[acp] + NADH + H+ (R04969, EC 1.3.1.9). Catalysed by enoyl-[acyl-carrier protein] reductase / trans-2-enoyl-CoA reductase (NAD+): VV93_v1c13490, VV93_v1c37610.

beta-Oxidation (module M00087, complete in this genome)
1. Palmitoyl-CoA <=> trans-Hexadec-2-enoyl-CoA. Palmitoyl-CoA + FAD <=> trans-Hexadec-2-enoyl-CoA + FADH2 (R01279, EC 1.3.99.-). Catalysed by acyl-CoA dehydrogenase: VV93_v1c13480, VV93_v1c22440.
2. trans-Hexadec-2-enoyl-CoA <=> (S)-3-Hydroxyhexadecanoyl-CoA. (S)-3-Hydroxyhexadecanoyl-CoA <=> trans-Hexadec-2-enoyl-CoA + H2O (R04738, EC 4.2.1.17). Catalysed by 3-hydroxyacyl-CoA dehydrogenase / enoyl-CoA hydratase / 3-hydroxybutyryl-CoA epimerase: fadJ (VV93_v1c21430); 3-hydroxyacyl-CoA dehydrogenase / enoyl-CoA hydratase / 3-hydroxybutyryl-CoA epimerase / enoyl-CoA isomerase: fadB (VV93_v1c00180).
3. (S)-3-Hydroxyhexadecanoyl-CoA <=> 3-Oxopalmitoyl-CoA. (S)-3-Hydroxyhexadecanoyl-CoA + NAD+ <=> 3-Oxopalmitoyl-CoA + NADH + H+ (R04737, EC 1.1.1.35). Catalysed by 3-hydroxyacyl-CoA dehydrogenase / enoyl-CoA hydratase / 3-hydroxybutyryl-CoA epimerase: fadJ; 3-hydroxyacyl-CoA dehydrogenase / enoyl-CoA hydratase / 3-hydroxybutyryl-CoA epimerase / enoyl-CoA isomerase: fadB.
4. 3-Oxopalmitoyl-CoA <=> Tetradecanoyl-CoA + Acetyl-CoA. Tetradecanoyl-CoA + Acetyl-CoA <=> CoA + 3-Oxopalmitoyl-CoA (R03991, EC 2.3.1.16). Catalysed by acetyl-CoA acyltransferase: fadA (VV93_v1c00170), fadI (VV93_v1c21440).
5. Tetradecanoyl-CoA <=> trans-Tetradec-2-enoyl-CoA. Tetradecanoyl-CoA + FAD <=> trans-Tetradec-2-enoyl-CoA + FADH2 (R03990, EC 1.3.99.-). Catalysed by acyl-CoA dehydrogenase: VV93_v1c13480, VV93_v1c22440.
6. trans-Tetradec-2-enoyl-CoA <=> (S)-3-Hydroxytetradecanoyl-CoA. (S)-3-Hydroxytetradecanoyl-CoA <=> trans-Tetradec-2-enoyl-CoA + H2O (R04740, EC 4.2.1.17). Catalysed by 3-hydroxyacyl-CoA dehydrogenase / enoyl-CoA hydratase / 3-hydroxybutyryl-CoA epimerase: fadJ; 3-hydroxyacyl-CoA dehydrogenase / enoyl-CoA hydratase / 3-hydroxybutyryl-CoA epimerase / enoyl-CoA isomerase: fadB.
7. (S)-3-Hydroxytetradecanoyl-CoA <=> 3-Oxotetradecanoyl-CoA. (S)-3-Hydroxytetradecanoyl-CoA + NAD+ <=> 3-Oxotetradecanoyl-CoA + NADH (R04739, EC 1.1.1.35). Catalysed by 3-hydroxyacyl-CoA dehydrogenase / enoyl-CoA hydratase / 3-hydroxybutyryl-CoA epimerase: fadJ; 3-hydroxyacyl-CoA dehydrogenase / enoyl-CoA hydratase / 3-hydroxybutyryl-CoA epimerase / enoyl-CoA isomerase: fadB.
8. 3-Oxotetradecanoyl-CoA <=> Lauroyl-CoA + Acetyl-CoA. Lauroyl-CoA + Acetyl-CoA <=> CoA + 3-Oxotetradecanoyl-CoA (R03858, EC 2.3.1.16). Catalysed by acetyl-CoA acyltransferase: fadA, fadI.
9. Lauroyl-CoA <=> 2-trans-Dodecenoyl-CoA. Lauroyl-CoA + FAD <=> 2-trans-Dodecenoyl-CoA + FADH2 (R03857, EC 1.3.99.-). Catalysed by acyl-CoA dehydrogenase: VV93_v1c13480, VV93_v1c22440.
10. 2-trans-Dodecenoyl-CoA <=> (S)-3-Hydroxydodecanoyl-CoA. (S)-3-Hydroxydodecanoyl-CoA <=> 2-trans-Dodecenoyl-CoA + H2O (R04170, EC 4.2.1.17). Catalysed by 3-hydroxyacyl-CoA dehydrogenase / enoyl-CoA hydratase / 3-hydroxybutyryl-CoA epimerase: fadJ; 3-hydroxyacyl-CoA dehydrogenase / enoyl-CoA hydratase / 3-hydroxybutyryl-CoA epimerase / enoyl-CoA isomerase: fadB.
11. (S)-3-Hydroxydodecanoyl-CoA <=> 3-Oxododecanoyl-CoA. (S)-3-Hydroxydodecanoyl-CoA + NAD+ <=> 3-Oxododecanoyl-CoA + NADH + H+ (R04741, EC 1.1.1.35). Catalysed by 3-hydroxyacyl-CoA dehydrogenase / enoyl-CoA hydratase / 3-hydroxybutyryl-CoA epimerase: fadJ; 3-hydroxyacyl-CoA dehydrogenase / enoyl-CoA hydratase / 3-hydroxybutyryl-CoA epimerase / enoyl-CoA isomerase: fadB.
12. 3-Oxododecanoyl-CoA <=> Decanoyl-CoA + Acetyl-CoA. Decanoyl-CoA + Acetyl-CoA <=> CoA + 3-Oxododecanoyl-CoA (R04742, EC 2.3.1.16). Catalysed by acetyl-CoA acyltransferase: fadA, fadI.
13. Decanoyl-CoA <=> trans-Dec-2-enoyl-CoA. Decanoyl-CoA + FAD <=> trans-Dec-2-enoyl-CoA + FADH2 (R04754, EC 1.3.99.-). Catalysed by acyl-CoA dehydrogenase: VV93_v1c13480, VV93_v1c22440.
14. trans-Dec-2-enoyl-CoA <=> (S)-Hydroxydecanoyl-CoA. (S)-Hydroxydecanoyl-CoA <=> trans-Dec-2-enoyl-CoA + H2O (R04744, EC 4.2.1.17). Catalysed by 3-hydroxyacyl-CoA dehydrogenase / enoyl-CoA hydratase / 3-hydroxybutyryl-CoA epimerase: fadJ; 3-hydroxyacyl-CoA dehydrogenase / enoyl-CoA hydratase / 3-hydroxybutyryl-CoA epimerase / enoyl-CoA isomerase: fadB.
15. (S)-Hydroxydecanoyl-CoA <=> 3-Oxodecanoyl-CoA. Reaction R04743. No gene is listed for this step.
16. 3-Oxodecanoyl-CoA <=> Octanoyl-CoA + Acetyl-CoA. Octanoyl-CoA + Acetyl-CoA <=> CoA + 3-Oxodecanoyl-CoA (R03778, EC 2.3.1.16). Catalysed by acetyl-CoA acyltransferase: fadA, fadI.
17. Octanoyl-CoA <=> trans-Oct-2-enoyl-CoA. Octanoyl-CoA + FAD <=> trans-Oct-2-enoyl-CoA + FADH2 (R03777, EC 1.3.99.-). Catalysed by acyl-CoA dehydrogenase: VV93_v1c13480, VV93_v1c22440.
18. trans-Oct-2-enoyl-CoA <=> (S)-3-Hydroxyoctanoyl-CoA. (S)-3-Hydroxyoctanoyl-CoA <=> trans-Oct-2-enoyl-CoA + H2O (R04746, EC 4.2.1.17). Catalysed by 3-hydroxyacyl-CoA dehydrogenase / enoyl-CoA hydratase / 3-hydroxybutyryl-CoA epimerase: fadJ; 3-hydroxyacyl-CoA dehydrogenase / enoyl-CoA hydratase / 3-hydroxybutyryl-CoA epimerase / enoyl-CoA isomerase: fadB.
19. (S)-3-Hydroxyoctanoyl-CoA <=> 3-Oxooctanoyl-CoA. (S)-3-Hydroxyoctanoyl-CoA + NAD+ <=> 3-Oxooctanoyl-CoA + NADH + H+ (R04745, EC 1.1.1.35). Catalysed by 3-hydroxyacyl-CoA dehydrogenase / enoyl-CoA hydratase / 3-hydroxybutyryl-CoA epimerase: fadJ; 3-hydroxyacyl-CoA dehydrogenase / enoyl-CoA hydratase / 3-hydroxybutyryl-CoA epimerase / enoyl-CoA isomerase: fadB.
20. 3-Oxooctanoyl-CoA <=> Hexanoyl-CoA + Acetyl-CoA. Hexanoyl-CoA + Acetyl-CoA <=> CoA + 3-Oxooctanoyl-CoA (R04747, EC 2.3.1.16). Catalysed by acetyl-CoA acyltransferase: fadA, fadI.
21. Hexanoyl-CoA <=> trans-Hex-2-enoyl-CoA. Hexanoyl-CoA + FAD <=> trans-Hex-2-enoyl-CoA + FADH2 (R04751, EC 1.3.99.-). Catalysed by acyl-CoA dehydrogenase: VV93_v1c13480, VV93_v1c22440.
22. trans-Hex-2-enoyl-CoA <=> (S)-Hydroxyhexanoyl-CoA. (S)-Hydroxyhexanoyl-CoA <=> trans-Hex-2-enoyl-CoA + H2O (R04749, EC 4.2.1.17). Catalysed by 3-hydroxyacyl-CoA dehydrogenase / enoyl-CoA hydratase / 3-hydroxybutyryl-CoA epimerase: fadJ; 3-hydroxyacyl-CoA dehydrogenase / enoyl-CoA hydratase / 3-hydroxybutyryl-CoA epimerase / enoyl-CoA isomerase: fadB.
23. (S)-Hydroxyhexanoyl-CoA <=> 3-Oxohexanoyl-CoA. (S)-Hydroxyhexanoyl-CoA + NAD+ <=> 3-Oxohexanoyl-CoA + NADH + H+ (R04748, EC 1.1.1.35). Catalysed by 3-hydroxyacyl-CoA dehydrogenase / enoyl-CoA hydratase / 3-hydroxybutyryl-CoA epimerase: fadJ; 3-hydroxyacyl-CoA dehydrogenase / enoyl-CoA hydratase / 3-hydroxybutyryl-CoA epimerase / enoyl-CoA isomerase: fadB.
24. 3-Oxohexanoyl-CoA <=> Butanoyl-CoA + Acetyl-CoA. Acetyl-CoA + Butanoyl-CoA <=> CoA + 3-Oxohexanoyl-CoA (R01177, EC 2.3.1.16, 2.3.1.9). Catalysed by acetyl-CoA C-acetyltransferase: VV93_v1c39850, VV93_v1c41360; acetyl-CoA acyltransferase: fadA, fadI.
25. Butanoyl-CoA <=> Crotonoyl-CoA. Butanoyl-CoA + FAD <=> FADH2 + Crotonoyl-CoA (R01175, EC 1.3.99.-). Catalysed by acyl-CoA dehydrogenase: VV93_v1c13480, VV93_v1c22440.
26. Crotonoyl-CoA <=> (S)-3-Hydroxybutanoyl-CoA. (S)-3-Hydroxybutanoyl-CoA <=> Crotonoyl-CoA + H2O (R03026, EC 4.2.1.17). Catalysed by 3-hydroxyacyl-CoA dehydrogenase / enoyl-CoA hydratase / 3-hydroxybutyryl-CoA epimerase: fadJ; 3-hydroxyacyl-CoA dehydrogenase / enoyl-CoA hydratase / 3-hydroxybutyryl-CoA epimerase / enoyl-CoA isomerase: fadB.
27. (S)-3-Hydroxybutanoyl-CoA <=> Acetoacetyl-CoA. (S)-3-Hydroxybutanoyl-CoA + NAD+ <=> Acetoacetyl-CoA + NADH + H+ (R01975, EC 1.1.1.35). Catalysed by 3-hydroxyacyl-CoA dehydrogenase / enoyl-CoA hydratase / 3-hydroxybutyryl-CoA epimerase: fadJ; 3-hydroxyacyl-CoA dehydrogenase / enoyl-CoA hydratase / 3-hydroxybutyryl-CoA epimerase / enoyl-CoA isomerase: fadB.
28. Acetoacetyl-CoA <=> Acetyl-CoA. 2 Acetyl-CoA <=> CoA + Acetoacetyl-CoA (R00238, EC 2.3.1.16, 2.3.1.9). Catalysed by acetyl-CoA C-acetyltransferase: VV93_v1c39850, VV93_v1c41360; acetyl-CoA acyltransferase: fadA, fadI.

Tetrahydrofolate biosynthesis, GTP => THF (module M00126, complete in this genome)
1. GTP <=> Formamidopyrimidine nucleoside triphosphate. GTP + H2O <=> Formamidopyrimidine nucleoside triphosphate (R00428, EC 3.5.4.16). Catalysed by GTP cyclohydrolase IA: folE (VV93_v1c40320).
2. Formamidopyrimidine nucleoside triphosphate <=> 2,5-Diaminopyrimidine nucleoside triphosphate. Formamidopyrimidine nucleoside triphosphate + H2O <=> 2,5-Diaminopyrimidine nucleoside triphosphate + Formate (R05046, EC 3.5.4.16). Catalysed by GTP cyclohydrolase IA: folE.
3. 2,5-Diaminopyrimidine nucleoside triphosphate <=> 2,5-Diamino-6-(5'-triphosphoryl-3',4'-trihydroxy-2'-oxopentyl)-amino-4-oxopyrimidine (R05048, EC 3.5.4.16). Catalysed by GTP cyclohydrolase IA: folE.
4. 2,5-Diamino-6-(5'-triphosphoryl-3',4'-trihydroxy-2'-oxopentyl)-amino-4-oxopyrimidine <=> 7,8-Dihydroneopterin 3'-triphosphate. 7,8-Dihydroneopterin 3'-triphosphate + H2O <=> 2,5-Diamino-6-(5'-triphosphoryl-3',4'-trihydroxy-2'-oxopentyl)-amino-4-oxopyrimidine (R04639, EC 3.5.4.16). Catalysed by GTP cyclohydrolase IA: folE.
5. 7,8-Dihydroneopterin 3'-triphosphate <=> Dihydroneopterin phosphate. 7,8-Dihydroneopterin 3'-triphosphate + H2O <=> Dihydroneopterin phosphate + Diphosphate (R04638, EC 3.6.1.67). Catalysed by dihydroneopterin triphosphate diphosphatase: VV93_v1c36160.
6. Dihydroneopterin phosphate <=> 7,8-Dihydroneopterin. Reaction R04621. No gene is listed for this step.
* Alternative to steps 5-6: 7,8-Dihydroneopterin 3'-triphosphate <=> 7,8-Dihydroneopterin. 7,8-Dihydroneopterin 3'-triphosphate + 3 H2O <=> 7,8-Dihydroneopterin + 3 Orthophosphate (R04620, EC 3.1.3.1). Catalysed by alkaline phosphatase: VV93_v1c21020.
7. 7,8-Dihydroneopterin <=> 6-(Hydroxymethyl)-7,8-dihydropterin. 7,8-Dihydroneopterin <=> Glycolaldehyde + 6-(Hydroxymethyl)-7,8-dihydropterin (R03504, EC 4.1.2.25). Catalysed by 7,8-dihydroneopterin aldolase/epimerase/oxygenase: VV93_v1c05100.
8. 6-(Hydroxymethyl)-7,8-dihydropterin <=> 6-Hydroxymethyl-7,8-dihydropterin diphosphate. ATP + 6-(Hydroxymethyl)-7,8-dihydropterin <=> AMP + 6-Hydroxymethyl-7,8-dihydropterin diphosphate (R03503, EC 2.7.6.3). Catalysed by 2-amino-4-hydroxy-6-hydroxymethyldihydropteridine diphosphokinase: VV93_v1c05110, VV93_v1c24740.
9. From the product of step 7: 6-(Hydroxymethyl)-7,8-dihydropterin <=> Dihydropteroate. 6-(Hydroxymethyl)-7,8-dihydropterin + 4-Aminobenzoate <=> Dihydropteroate + H2O (R03066, EC 2.5.1.15). Catalysed by dihydropteroate synthase: VV93_v1c24300.
10. From the product of step 8: 6-Hydroxymethyl-7,8-dihydropterin diphosphate <=> Dihydropteroate. 6-Hydroxymethyl-7,8-dihydropterin diphosphate + 4-Aminobenzoate <=> Diphosphate + Dihydropteroate (R03067, EC 2.5.1.15). Catalysed by dihydropteroate synthase: VV93_v1c24300.
11. Dihydropteroate <=> Dihydrofolate. ATP + Dihydropteroate + L-Glutamate <=> ADP + Orthophosphate + Dihydrofolate (R02237, EC 6.3.2.12, 6.3.2.17). Catalysed by dihydrofolate synthase / folylpolyglutamate synthase: VV93_v1c21260.
12. Dihydrofolate <=> Tetrahydrofolate. Tetrahydrofolate + NAD+ <=> Dihydrofolate + NADH + H+ (R00936, EC 1.5.1.3). Catalysed by dihydrofolate reductase: VV93_v1c04420. Alternatively: Tetrahydrofolate + NADP+ <=> Dihydrofolate + NADPH + H+ (R00939, EC 1.5.1.3). Catalysed by dihydrofolate reductase: VV93_v1c04420.

De novo purine biosynthesis, PRPP + glutamine => IMP (module M00048, complete in this genome)
1. 5-Phospho-alpha-D-ribose 1-diphosphate + L-Glutamine <=> 5-Phosphoribosylamine. 5-Phosphoribosylamine + Diphosphate + L-Glutamate <=> L-Glutamine + 5-Phospho-alpha-D-ribose 1-diphosphate + H2O (R01072, EC 2.4.2.14). Catalysed by amidophosphoribosyltransferase: VV93_v1c21230.
2. 5-Phosphoribosylamine <=> 5'-Phosphoribosylglycinamide. ATP + 5-Phosphoribosylamine + Glycine <=> ADP + Orthophosphate + 5'-Phosphoribosylglycinamide (R04144, EC 6.3.4.13). Catalysed by phosphoribosylamine---glycine ligase: VV93_v1c28610.
3. 5'-Phosphoribosylglycinamide <=> 5'-Phosphoribosyl-N-formylglycinamide. 10-Formyltetrahydrofolate + 5'-Phosphoribosylglycinamide <=> Tetrahydrofolate + 5'-Phosphoribosyl-N-formylglycinamide (R04325, EC 2.1.2.2). Catalysed by phosphoribosylglycinamide formyltransferase 1: purN (VV93_v1c22410). Alternatively: Formate + ATP + 5'-Phosphoribosylglycinamide <=> ADP + Orthophosphate + 5'-Phosphoribosyl-N-formylglycinamide (R06974, EC 6.3.1.21). Catalysed by phosphoribosylglycinamide formyltransferase 2: purT (VV93_v1c17230).
4. 5'-Phosphoribosyl-N-formylglycinamide <=> 2-(Formamido)-N1-(5'-phosphoribosyl)acetamidine. ATP + 5'-Phosphoribosyl-N-formylglycinamide + L-Glutamine + H2O <=> ADP + Orthophosphate + 2-(Formamido)-N1-(5'-phosphoribosyl)acetamidine + L-Glutamate (R04463, EC 6.3.5.3). Catalysed by phosphoribosylformylglycinamidine synthase: VV93_v1c07870.
5. 2-(Formamido)-N1-(5'-phosphoribosyl)acetamidine <=> Aminoimidazole ribotide. ATP + 2-(Formamido)-N1-(5'-phosphoribosyl)acetamidine <=> ADP + Orthophosphate + Aminoimidazole ribotide (R04208, EC 6.3.3.1). Catalysed by phosphoribosylformylglycinamidine cyclo-ligase: VV93_v1c22400.
6. Aminoimidazole ribotide <=> 5-Carboxyamino-1-(5-phospho-D-ribosyl)imidazole. ATP + Aminoimidazole ribotide + HCO3- <=> ADP + Orthophosphate + 5-Carboxyamino-1-(5-phospho-D-ribosyl)imidazole (R07404, EC 6.3.4.18). Catalysed by 5-(carboxyamino)imidazole ribonucleotide synthase: VV93_v1c29420.
7. 5-Carboxyamino-1-(5-phospho-D-ribosyl)imidazole <=> 1-(5-Phospho-D-ribosyl)-5-amino-4-imidazolecarboxylate (R07405, EC 5.4.99.18). Catalysed by 5-(carboxyamino)imidazole ribonucleotide mutase: VV93_v1c29410.
8. 1-(5-Phospho-D-ribosyl)-5-amino-4-imidazolecarboxylate <=> 1-(5'-Phosphoribosyl)-5-amino-4-(N-succinocarboxamide)-imidazole. ATP + 1-(5-Phospho-D-ribosyl)-5-amino-4-imidazolecarboxylate + L-Aspartate <=> ADP + Orthophosphate + 1-(5'-Phosphoribosyl)-5-amino-4-(N-succinocarboxamide)-imidazole (R04591, EC 6.3.2.6). Catalysed by phosphoribosylaminoimidazole-succinocarboxamide synthase: purC (VV93_v1c13770).
9. 1-(5'-Phosphoribosyl)-5-amino-4-(N-succinocarboxamide)-imidazole <=> 1-(5'-Phosphoribosyl)-5-amino-4-imidazolecarboxamide. 1-(5'-Phosphoribosyl)-5-amino-4-(N-succinocarboxamide)-imidazole <=> Fumarate + 1-(5'-Phosphoribosyl)-5-amino-4-imidazolecarboxamide (R04559, EC 4.3.2.2). Catalysed by adenylosuccinate lyase: VV93_v1c12550.
10. 1-(5'-Phosphoribosyl)-5-amino-4-imidazolecarboxamide <=> 1-(5'-Phosphoribosyl)-5-formamido-4-imidazolecarboxamide. 10-Formyltetrahydrofolate + 1-(5'-Phosphoribosyl)-5-amino-4-imidazolecarboxamide <=> Tetrahydrofolate + 1-(5'-Phosphoribosyl)-5-formamido-4-imidazolecarboxamide (R04560, EC 2.1.2.3). Catalysed by phosphoribosylaminoimidazolecarboxamide formyltransferase / IMP cyclohydrolase: purH (VV93_v1c28600).
11. 1-(5'-Phosphoribosyl)-5-formamido-4-imidazolecarboxamide <=> IMP. IMP + H2O <=> 1-(5'-Phosphoribosyl)-5-formamido-4-imidazolecarboxamide (R01127, EC 3.5.4.10). Catalysed by phosphoribosylaminoimidazolecarboxamide formyltransferase / IMP cyclohydrolase: purH.

Pentose phosphate pathway (Pentose phosphate cycle) (module M00004, complete in this genome)
1. beta-D-Glucose 6-phosphate <=> D-Glucono-1,5-lactone 6-phosphate. beta-D-Glucose 6-phosphate + NADP+ <=> D-Glucono-1,5-lactone 6-phosphate + NADPH + H+ (R02736, EC 1.1.1.363, 1.1.1.49). Catalysed by glucose-6-phosphate 1-dehydrogenase: VV93_v1c14810. Alternatively: beta-D-Glucose 6-phosphate + NAD+ <=> D-Glucono-1,5-lactone 6-phosphate + NADH + H+ (R10907, EC 1.1.1.363). Catalysed by glucose-6-phosphate 1-dehydrogenase: VV93_v1c14810.
2. D-Glucono-1,5-lactone 6-phosphate <=> 6-Phospho-D-gluconate. D-Glucono-1,5-lactone 6-phosphate + H2O <=> 6-Phospho-D-gluconate (R02035, EC 3.1.1.31). Catalysed by 6-phosphogluconolactonase: VV93_v1c14820.
3. 6-Phospho-D-gluconate <=> D-Ribulose 5-phosphate. 6-Phospho-D-gluconate + NADP+ <=> D-Ribulose 5-phosphate + CO2 + NADPH + H+ (R01528, EC 1.1.1.44). Catalysed by 6-phosphogluconate dehydrogenase: VV93_v1c14830. Alternatively: 6-Phospho-D-gluconate + NAD+ <=> D-Ribulose 5-phosphate + CO2 + NADH + H+ (R10221, EC 1.1.1.343). Catalysed by 6-phosphogluconate dehydrogenase: VV93_v1c14830.
4. D-Ribulose 5-phosphate <=> D-Xylulose 5-phosphate (R01529, EC 5.1.3.1). Catalysed by ribulose-phosphate 3-epimerase: VV93_v1c27140.
5. From the product of step 3: D-Ribulose 5-phosphate <=> D-Ribose 5-phosphate. D-Ribose 5-phosphate <=> D-Ribulose 5-phosphate (R01056, EC 5.3.1.6). Catalysed by ribose 5-phosphate isomerase A: VV93_v1c25580.
6. D-Ribose 5-phosphate + D-Xylulose 5-phosphate <=> Sedoheptulose 7-phosphate + D-Glyceraldehyde 3-phosphate. Sedoheptulose 7-phosphate + D-Glyceraldehyde 3-phosphate <=> D-Ribose 5-phosphate + D-Xylulose 5-phosphate (R01641, EC 2.2.1.1). Catalysed by transketolase: VV93_v1c25680, VV93_v1c40410.
7. Sedoheptulose 7-phosphate + D-Glyceraldehyde 3-phosphate <=> D-Erythrose 4-phosphate + D-Fructose 6-phosphate (R08575, EC 2.2.1.2). Catalysed by transaldolase: VV93_v1c40400.
8. D-Erythrose 4-phosphate + D-Xylulose 5-phosphate <=> D-Fructose 6-phosphate + D-Glyceraldehyde 3-phosphate. D-Fructose 6-phosphate + D-Glyceraldehyde 3-phosphate <=> D-Erythrose 4-phosphate + D-Xylulose 5-phosphate (R01067, EC 2.2.1.1). Catalysed by transketolase: VV93_v1c25680, VV93_v1c40410.
9. D-Fructose 6-phosphate <=> alpha-D-Glucose 6-phosphate. alpha-D-Glucose 6-phosphate <=> D-Fructose 6-phosphate (R13199, EC 5.3.1.9). Catalysed by glucose-6-phosphate isomerase: pgi (VV93_v1c27040).
10. alpha-D-Glucose 6-phosphate <=> beta-D-Glucose 6-phosphate (R02739, EC 5.1.3.15, 5.3.1.9). Catalysed by glucose-6-phosphate 1-epimerase: VV93_v1c10640; glucose-6-phosphate isomerase: pgi.

Citrate cycle (TCA cycle, Krebs cycle) (module M00009, complete in this genome)
1. Acetyl-CoA + Oxaloacetate <=> Citrate. Citrate + CoA <=> Acetyl-CoA + H2O + Oxaloacetate (R00351, EC 2.3.3.1, 2.3.3.5). Catalysed by citrate synthase: gltA (VV93_v1c09500); 2-methylcitrate synthase: VV93_v1c14360.
2. Citrate <=> Isocitrate. Citrate <=> cis-Aconitate + H2O (R01325, EC 4.2.1.3). Catalysed by aconitate hydratase 2 / 2-methylisocitrate dehydratase: VV93_v1c24660. Then: Isocitrate <=> cis-Aconitate + H2O (R01900, EC 4.2.1.3). Catalysed by aconitate hydratase 2 / 2-methylisocitrate dehydratase: VV93_v1c24660. Alternatively: Citrate <=> Isocitrate (R01324, EC 4.2.1.3). Catalysed by aconitate hydratase 2 / 2-methylisocitrate dehydratase: VV93_v1c24660.
3. Isocitrate <=> 2-Oxoglutarate. Isocitrate + NADP+ <=> Oxalosuccinate + NADPH + H+ (R01899, EC 1.1.1.42). Catalysed by isocitrate dehydrogenase: VV93_v1c20350. Then: Oxalosuccinate <=> 2-Oxoglutarate + CO2 (R00268, EC 1.1.1.42). Catalysed by isocitrate dehydrogenase: VV93_v1c20350. Alternatively: Isocitrate + NADP+ <=> 2-Oxoglutarate + CO2 + NADPH + H+ (R00267, EC 1.1.1.42). Catalysed by isocitrate dehydrogenase: VV93_v1c20350.
